Nitrogen cycle - Bacteroides fragilis NCTC 9343
KEGG pathway bfs01310
Organism: Bacteroides fragilis NCTC 9343 (Prokaryotes > Bacteria > Bacteroidota > Bacteroides)
Genes are placed on KEGG's reference pathway by orthology. The organism may not use every step.
Class: Pathway map

[Reactions]
- Nitrite => Ammonia. Ammonia + 2 H2O + 6 Ferricytochrome c <=> Nitrite + 6 Ferrocytochrome c + 6 H+ (R05712, EC 1.7.2.2). Catalysed by nitrite reductase (cytochrome c-552): nrfA (BF9343_0352); cytochrome c nitrite reductase small subunit: BF9343_0351.
